One subsystem of Escherichia coli str. K-12 substr. MG1655 (HanhanXioyoge/ECOMAP), a genome-scale metabolic model of Escherichia coli str. K-12 substr. MG1655: 7 reactions and 11 genes.

reaction | equation | compartment | EC | gene rule | PMID
Malonyl-ACP decarboxylase | H+ [cytosol] + Malonyl-[acyl-carrier protein] [cytosol] + 0.000220071 prot_pool pseudometabolite for unmeasured proteins [autoPACMEN] => Acetyl-ACP [cytosol] + CO2 [cytosol] | several | 2.3.1.-, 4.1.1.87 | fabB [b2323] | -
Beta-ketoacyl-ACP synthase | Acetyl-ACP [cytosol] + H+ [cytosol] + Malonyl-[acyl-carrier protein] [cytosol] + 0.0170778 prot_pool pseudometabolite for unmeasured proteins [autoPACMEN] => Acyl carrier protein [cytosol] + Acetoacetyl-ACP [cytosol] + CO2 [cytosol] | several | 2.3.1.-, 2.3.1.179, 2.3.1.180, 2.3.1.41, 2.3.1.85, 2.3.1.86 | fabB [b2323] or fabF [b1095] | -
Acetyl-CoA acyltransferase (hexadecanoyl-CoA), (r) | 3-Oxooctadecanoyl-CoA [cytosol] + Coenzyme A [cytosol] + 0.00012015 prot_pool pseudometabolite for unmeasured proteins [autoPACMEN] => Acetyl-CoA [cytosol] + Palmitoyl-CoA (n-C16:0CoA) [cytosol] | several | - | fadI [b2342] or fadA [b3845] | -
Acetyl-CoA carboxylase | Acetyl-CoA [cytosol] + ATP [cytosol] + Bicarbonate [cytosol] + 0.00813688 prot_pool pseudometabolite for unmeasured proteins [autoPACMEN] => ADP [cytosol] + H+ [cytosol] + Malonyl CoA [cytosol] + Phosphate [cytosol] | several | 6.4.1.2 | accC [b3256] and accD [b2316] and accB [b3255] and accA [b0185] | -
Beta-ketoacyl-ACP synthase (2) | Acetyl-CoA [cytosol] + H+ [cytosol] + Malonyl-[acyl-carrier protein] [cytosol] + 0.0018499 prot_pool pseudometabolite for unmeasured proteins [autoPACMEN] => Acetoacetyl-ACP [cytosol] + CO2 [cytosol] + Coenzyme A [cytosol] | several | 2.3.1.180 | fabH [b1091] | -
Acyl-CoA dehydrogenase (butanoyl-CoA) | Crotonoyl-CoA [cytosol] + Flavin adenine dinucleotide reduced [cytosol] + 0.000111039 prot_pool pseudometabolite for unmeasured proteins [autoPACMEN] => Butanoyl-CoA [cytosol] + Flavin adenine dinucleotide oxidized [cytosol] | several | - | ydiO [b1695] | -
Acyl-CoA dehydrogenase (butanoyl-CoA) | Butanoyl-CoA [cytosol] + Flavin adenine dinucleotide oxidized [cytosol] + 0.031948 prot_pool pseudometabolite for unmeasured proteins [autoPACMEN] => Crotonoyl-CoA [cytosol] + Flavin adenine dinucleotide reduced [cytosol] | several | 1.3.3.6, 1.3.8.1, 1.3.8.7, 1.3.99.-, 1.3.99.3 | fadE [b0221] | -

Genes: fabB, accC, accD, accB, accA, fabF, fabH, fadI, fadA, ydiO, fadE

Subsystem: Membrane Lipid Metabolism